6D02 (sirno/niche_expansion_data): Exchange and demand reactions
Organism: an organism or community that the file does not name
264 reactions.

Boundary reactions, extracellular space, both ways: (R)-Propane-1,2-diol; (S)-Propane-1,2-diol; D-Glucose; H2O; H+; 2 Hydroxymethyl phenol; 3,4-Dihydroxyphenylacetaldehyde; L-Leucine; 3'-AMP; 3'-cmp; 3'-GMP; 3 Hydroxyphenylacetic acid; 3-Methylbutanoic acid; L-alanine-D-glutamate-meso-2,6-diaminoheptanedioate; 3'-UMP; 4-Hydroxybenzaldehyde; 4-Hydroxy-benzyl alcohol; 4-Hydroxybenzoate; L-Alanine; 4-Hydroxy-L-threonine; Chloride; L-alanine-D-glutamate-meso-2,6-diaminoheptanedioate-D-alanine; 5-Dehydro-D-gluconate; 5-Methylthio-D-ribose; L-Arabinose; 4-Aminobutanoate; Acetoacetate; Acetaldehyde; N-Acetyl-D-galactosamine 1-phosphate; N-Acetyl-D-glucosamine 1-phosphate; N-Acetyl-D-glucosamine; Acetate; Choline; 4-Amino-4-deoxy-L-arabinose modified core oligosaccharide lipid A; Phosphate; O-Acetyl-L-serine; R Acetoin; Adenosine; Inosine; Ammonium; Adenine; Agmatine; 2-Oxoglutarate; L-Malate; D-Alanyl-D-alanine; L-Asparagine; L-Cysteine; D-Alanine; L-Glutamine; Glycine; L-Serine; L-Threonine; L-Arginine; Allantoin; AMP; Cys-Gly; N-Acetyl-D-glucosamine(anhydrous)N-Acetylmuramic acid; D Arabinose; Fe3+; L-Lysine; Ornithine; L-Aspartate; L-Phenylalanine; Arsenite; Arsenate; Potassium; L-Proline; Cellobiose; Methanol; Butanol; Butyrate (n-C4:0); Benzoate; Calcium; Catechol; Citrate; Magnesium; Mn2+; Co2+; Zinc; Succinate; Formate; Cold adapted KDO(2)-lipid (A); Oxalate; CMP; CO2; Core oligosaccharide lipid A; L-Carnitine; Cu2+; Hydrogen cyanide; O2; L-Glutamate; Cytidine; Diacetyl; Deoxyadenosine; Deoxyinosine; DAMP; Decanoate (n-C10:0); DCMP; Deoxycytidine; Dodecanoate (n-C12:0); 2-Dehydro-3-deoxy-D-gluconate; DGMP; Deoxyguanosine; Dihydroxyacetone; DIMP; D-Lactate; Dimethyl sulfide; Dimethyl sulfoxide; Dopamine; Deoxyribose; D-Serine; DTMP; DUMP; Deoxyuridine; (enterobacterial common antigen)x4 core oligosaccharide lipid A; Phosphoethanolamine KDO(2)-lipid (A); D-Galacturonate; Hexadecanoate (n-C16:0); Hexadecenoate (n-C16:1); Octadecanoate (n-C18:0); Octadecenoate (n-C18:1); Tetradecanoate (n-C14:0); Ethanolamine; Ethanol; H2; Formaldehyde; Fe2+; Fe(III)dicitrate; Enterochelin; Fe-enterobactin; Formamide; Folate; D-Fructose; D-Fructuronate; L-Fucose; Fumarate; D-Glucose 1-phosphate; Sn-Glycero-3-phosphocholine; Sn-Glycero-3-phosphoethanolamine; Glycerophosphoglycerol; Sn-Glycero-3-phospho-1-inositol; Glycerophosphoserine; Alpha-D-Galactose 1-phosphate; D-Galactose; D-Galactarate; Galactitol; Reduced glutathione; D-Gluconate; D-Glucarate; D-Glucuronate 1-phosphate.
Boundary reactions, extracellular space, both ways: D-Glucuronate; Glycerol 3-phosphate; D-Glyceraldehyde; Glycine betaine; Glycerol 2-phosphate; (R)-Glycerate; Glycolate; Glycerol; GMP; Guanosine; Oxidized glutathione; Hydrogen peroxide; Guanine; Hydrogen sulfide; 3-hydroxycinnamic acid; Protoheme; L-Histidine; L-Homoserine; 4-Hydroxyphenylacetate; 3-(3-hydroxy-phenyl)propionate; Hypoxanthine; Hexanoate (n-C6:0); Taurine; Isobutyrate; Isocitrate; L-Idonate; L-Isoleucine; IMP; Indole; Myo-Inositol; KDO(2)-lipid IV(A); Lactose; L-alanine-D-glutamate; L-alanine-L-glutamate; L-Cysteate; KDO(2)-lipid (A); L-Lactate; Maltoheptaose; Melibiose; L-Methionine; L Methionine S oxide; L methionine R oxide; Molybdate; Methanesulfonate; Nitrous oxide; Nitrogen; Nicotinate; NMN; Nitrite; UMP; N Ribosylnicotinamide C11H15N2O5; Nitrate; Nitric oxide; Uridine; (O16 antigen)x4 core oligosaccharide lipid A; Octanoate (n-C8:0); Phenylacetaldehyde; Phenylacetic acid; Phthiocerol dimycocerosate A (Mtb); Propanal; Propionate (n-C3:0); Phenylpropanoate; L-Prolinylglycine; Putrescine; P-methyltoluene; Pyridoxamine; Pyridoxine; Pyruvate; Quinate; UDPglucose; Sulfate; L-Tryptophan; L-Tyrosine; L-Valine; Raffinose; Spermidine; Thiocyanate; UDPgalactose; Urea; D-Ribose; Salmochelin-S2-Fe-III; Salmochelin-S4-Fe-III; Salmochelin-S4; Salmochelin-SX; Salicin; Sulfite; Sulfur; Sucrose; D-tartrate; L-tartrate; Tetrathionate; Thiamin; Thymidine; Trimethylamine; Trimethylamine N-oxide; Toluene; Trehalose; Thiosulfate; Tetradecenoate (n-C14:1); UDP-N-acetyl-D-glucosamine; UDP-N-acetyl-D-galactosamine; UDP-D-glucuronate; Xanthine; Xanthosine 5'-phosphate; Xanthosine; D-Xylose; L-Xylulose.
Boundary reactions, cytosol, leaves the system: 2-Octaprenyl-6-hydroxyphenol; 4-Hydroxy-benzyl alcohol; 5'-deoxyribose; Heme O; Lipoate (protein bound); Molybdate; Siroheme.